A KEGG organism pathway
Organism: Diaphorobacter sp. MNS-0 (Prokaryotes > Bacteria > Betaproteobacteria > Diaphorobacter)
Derived from the reference map by orthology, which does not show that the pathway is active here.
Only part of this genome's gene assignments is listed here.

[Genes]
  ligD (K2L43_07610): bifunctional non-homologous end joining protein LigD [K01971; EC 6.5.1.1]

Name of this pathway: Non-homologous end-joining - Diaphorobacter sp. MNS-0
KEGG pathway dim03450
Class: Genetic Information Processing > Replication and repair
